One subsystem of GCA_036503815.1 (dienerlab/2026_strain_course), a genome-scale metabolic model of an organism or community that the file does not name: 23 reactions and 19 genes.

- ATP + Acetate <=> ADP + Acetylphosphate in the cytosol. ATP:acetate phosphotransferase (EC 2.7.2.1), encoded by AP027764_1_1356 or AP027764_1_1357 or AP027764_1_1497 or AP027764_1_2029 or AP027764_1_647.
- NAD + Ethanol <=> H+ + NADH + Acetaldehyde in the cytosol. Ethanol:NAD+ oxidoreductase (EC 1.1.1.1), encoded by AP027764_1_130 or AP027764_1_1364 or AP027764_1_2397 or AP027764_1_2605 or AP027764_1_3455 or AP027764_1_988.
- Phosphate + Propionyl-CoA <=> CoA + Propionyl phosphate in the cytosol. propanoyl-CoA:phosphate propanoyltransferase (EC 2.3.1.222), encoded by AP027764_1_1359 or AP027764_1_1496.
- ATP + Propionate <=> ADP + Propionyl phosphate in the cytosol. ATP:propanoate phosphotransferase (EC 2.7.2.15, 2.7.2.1), encoded by AP027764_1_1356 or AP027764_1_1357 or AP027764_1_1497 or AP027764_1_2029 or AP027764_1_647.
- NAD + Glycerol <=> H+ + NADH + D-Glyceraldehyde in the cytosol. Glycerol:NAD+ oxidoreductase (EC 1.1.1.1), encoded by AP027764_1_130 or AP027764_1_1364 or AP027764_1_2096 or AP027764_1_2397 or AP027764_1_2605 or AP027764_1_3393 or AP027764_1_3455 or AP027764_1_3513 or AP027764_1_3613 or AP027764_1_744 or AP027764_1_753 or AP027764_1_988.
- ATP + Butyrate <=> ADP + Butanoylphosphate in the cytosol. ATP:butanoate 1-phosphotransferase (EC 2.7.2.7, 2.7.2.1, 2.7.2.15, 2.7.2.14), encoded by AP027764_1_1356 or AP027764_1_1357 or AP027764_1_1497.
- NAD + Retinol <=> H+ + NADH + Retinal in the cytosol. Retinol:NAD+ oxidoreductase (EC 1.1.1.1), encoded by AP027764_1_130 or AP027764_1_1364 or AP027764_1_2397 or AP027764_1_2605 or AP027764_1_3455 or AP027764_1_988.
- NADH + Mevaldate => NAD + Mevalonic acid in the cytosol. (R)-Mevalonate:NAD+ oxidoreductase (EC 1.1.1.1), encoded by AP027764_1_130 or AP027764_1_1364 or AP027764_1_2397 or AP027764_1_2605 or AP027764_1_3455 or AP027764_1_988.
- H+ + NADH + Propanal <=> NAD + Optal in the cytosol. Propane-1,3-diol:NAD+ 1-oxidoreductase (EC 1.1.1.1), encoded by AP027764_1_130 or AP027764_1_1364 or AP027764_1_2397 or AP027764_1_2605 or AP027764_1_3455 or AP027764_1_988.
- NAD + 2-phenylethanol <=> H+ + NADH + alpha-Tolualdehyde in the cytosol. Phenylethylalcohol:NAD+ oxidoreductase (EC 1.1.1.1), encoded by AP027764_1_130 or AP027764_1_1364 or AP027764_1_2397 or AP027764_1_2605 or AP027764_1_3455 or AP027764_1_988.
- H+ + ATP + Isobutyrate <=> ADP + 2-Methylpropionyl phosphate in the cytosol. ATP:branched-chain-fatty-acid 1-phosphotransferase (EC 2.7.2.7, 2.7.2.1, 2.7.2.15, 2.7.2.14), encoded by AP027764_1_1356 or AP027764_1_1357 or AP027764_1_1497.
- NAD + Tyrosol <=> H+ + NADH + 4-Hydroxyphenylacetaldehyde in the cytosol. 4-Hydroxyphenylethanol:NAD+ oxidoreductase (EC 1.1.1.1), encoded by AP027764_1_130 or AP027764_1_1364 or AP027764_1_2397 or AP027764_1_2605 or AP027764_1_3455 or AP027764_1_988.
- NAD + 5beta-Cholestane-3alpha,7alpha,26-triol <=> H+ + NADH + 3alpha,7alpha-Dihydroxy-5beta-cholestan-26-al in the cytosol. rxn03282 (EC 1.1.1.1), encoded by AP027764_1_130 or AP027764_1_1364 or AP027764_1_2397 or AP027764_1_2605 or AP027764_1_3455 or AP027764_1_988.
- NAD + 3,4-Dihydroxyphenylethyleneglycol <=> H+ + NADH + 3,4-Dihydroxymandelaldehyde in the cytosol. 3,4-Dihydroxyphenylethyleneglycol:NAD+ oxidoreductase (EC 1.1.1.1), encoded by AP027764_1_130 or AP027764_1_1364 or AP027764_1_2397 or AP027764_1_2605 or AP027764_1_3455 or AP027764_1_988.
- NAD + Isoamyl alcohol <=> H+ + NADH + 3-Methylbutanal in the cytosol. 3-Methylbutanol:NAD(P) oxidoreductase (EC 1.1.1.1), encoded by AP027764_1_130 or AP027764_1_1364 or AP027764_1_2397 or AP027764_1_2605 or AP027764_1_3455 or AP027764_1_988.
- NAD + 1-Naphthalenemethanol <=> H+ + NADH + 1-Naphthaldehyde in the cytosol. 1-hydroxymethylnaphthalene:NAD+ oxidoreductase (EC 1.1.1.1), encoded by AP027764_1_130 or AP027764_1_1364 or AP027764_1_2397 or AP027764_1_2605 or AP027764_1_3455 or AP027764_1_988.
- NAD + (2-Naphthyl)methanol <=> H+ + NADH + 2-Naphthaldehyde in the cytosol. (2-naphthyl)methanol:NAD+ oxidoreductase (EC 1.1.1.1), encoded by AP027764_1_130 or AP027764_1_1364 or AP027764_1_2397 or AP027764_1_2605 or AP027764_1_3455 or AP027764_1_988.
- H+ + NADH + Chloral hydrate => H2O + NAD + Trichloroethanol in the cytosol. Trichloroethanol:NAD+ oxidoreductase (EC 1.1.1.1), encoded by AP027764_1_130 or AP027764_1_1364 or AP027764_1_2397 or AP027764_1_2605 or AP027764_1_3455 or AP027764_1_988.
- H+ + NADH + Aldophosphamide <=> NAD + Alcophosphamide in the cytosol. alcophosphamide:NAD+ oxidoreductase (EC 1.1.1.1), encoded by AP027764_1_130 or AP027764_1_1364 or AP027764_1_2397 or AP027764_1_2605 or AP027764_1_3455 or AP027764_1_988.
- NAD + 2-Phenyl-1,3-propanediol monocarbamate <=> H+ + NADH + 3-Carbamoyl-2-phenylpropionaldehyde in the cytosol. 2-phenyl-1,3-propanediol monocarbamate:NAD+ oxidoreductase (EC 1.1.1.1), encoded by AP027764_1_130 or AP027764_1_1364 or AP027764_1_2397 or AP027764_1_2605 or AP027764_1_3455 or AP027764_1_988.
- NAD + 4-Hydroxy-5-phenyltetrahydro-1,3-oxazin-2-one <=> H+ + NADH + 5-Phenyl-1,3-oxazinane-2,4-dione in the cytosol. 4-hydroxy-5-phenyltetrahydro-1,3-oxazin-2-one:NAD+ oxidoreductase (EC 1.1.1.1), encoded by AP027764_1_130 or AP027764_1_1364 or AP027764_1_2397 or AP027764_1_2605 or AP027764_1_3455 or AP027764_1_988.
- NAD + trans-3-Chloro-2-propene-1-ol <=> H+ + NADH + 3-Chloroallyl aldehyde in the cytosol. trans-3-Chloro-2-propene-1-ol:NAD+ oxidoreductase (EC 1.1.1.1), encoded by AP027764_1_130 or AP027764_1_1364 or AP027764_1_2397 or AP027764_1_2605 or AP027764_1_3455 or AP027764_1_988.
- NAD + cis-3-Chloro-2-propene-1-ol <=> H+ + NADH + cis-3-Chloroallyl aldehyde in the cytosol. cis-3-Chloro-2-propene-1-ol:NAD+ oxidoreductase (EC 1.1.1.1), encoded by AP027764_1_130 or AP027764_1_1364 or AP027764_1_2397 or AP027764_1_2605 or AP027764_1_3455 or AP027764_1_988.

Genes: AP027764_1_1356, AP027764_1_1357, AP027764_1_1497, AP027764_1_2029, AP027764_1_647, AP027764_1_130, AP027764_1_1364, AP027764_1_2397, AP027764_1_2605, AP027764_1_3455, AP027764_1_988, AP027764_1_1359, AP027764_1_1496, AP027764_1_2096, AP027764_1_3393, AP027764_1_3513, AP027764_1_3613, AP027764_1_744, AP027764_1_753

Subsystem: (S)-propane-1,2-diol degradation